Degradation of aromatic compounds - Agromyces intestinalis
KEGG pathway ail01220
Organism: Agromyces intestinalis (Prokaryotes > Bacteria > Actinomycetota > Agromyces)
Genes are placed on KEGG's reference pathway by orthology. The organism may not use every step.
Only part of this genome's gene assignments is listed here.
Class: Pathway map

Microorganisms are known to be capable of degrading diverse chemical substances including man-made chemicals in the environment that are mostly aromatic compounds. This diagram illustrates combination patterns of reaction modules for biodegradation of aromatic compounds, consisting of three main types of ring dihydroxylation modules, followed by meta- or ortho-cleavage modules, together with an optional preprocessing module for converting methyl group to carboxyl group on the aromatic ring.

Reactions:
2-Hydroxy-5-carboxymethylmuconate semialdehyde => 5-Carboxymethyl-2-hydroxymuconate. 2-Hydroxy-5-carboxymethylmuconate semialdehyde + NAD+ + H2O <=> 5-Carboxymethyl-2-hydroxymuconate + NADH + H+ (R04418, EC 1.2.1.60). Catalysed by 5-carboxymethyl-2-hydroxymuconic-semialdehyde dehydrogenase: hpaE (FLP10_03795).
1-Hydroxymethylnaphthalene => 1-Naphthaldehyde. 1-Hydroxymethylnaphthalene + NAD+ <=> 1-Naphthaldehyde + NADH + H+ (R06917, EC 1.1.1.1). Catalysed by alcohol dehydrogenase, propanol-preferring: adhP (FLP10_10380).
(2-Naphthyl)methanol => 2-Naphthaldehyde. (2-Naphthyl)methanol + NAD+ <=> 2-Naphthaldehyde + NADH + H+ (R06927, EC 1.1.1.1). Catalysed by alcohol dehydrogenase, propanol-preferring: adhP.
